# Lipopolysaccharide Biosynthesis III (SMP0501448)

Organism: Escherichia coli 536
Category: Metabolite Pathway / Metabolic

## Description
E. coli lipid A is synthesized on the cytoplasmic surface of the inner membrane. The pathway can start from the fructose 6-phosphate that is either produced in the glycolysis and pyruvate dehydrogenase or be obtained from the interaction with D-fructose interacting with a mannose PTS permease. Fructose 6-phosphate interacts with L-glutamine through a D-fructose-6-phosphate aminotransferase resulting into a L-glutamic acid and a glucosamine 6-phosphate. The latter compound is isomerized through a phosphoglucosamine mutase resulting a glucosamine 1-phosphate. This compound is acetylated, interacting with acetyl-CoA through a bifunctional protein glmU resulting in a Coenzyme A, hydrogen ion and N-acetyl-glucosamine 1-phosphate. This compound interact with UTP and hydrogen ion through the bifunctional protein glmU resulting in a pyrophosphate and a UDP-N-acetylglucosamine. This compound interacts with (3R)-3-hydroxymyristoyl-[acp] through an UDP-N-acetylglucosamine acyltransferase resulting in a holo-[acp] and a UDP-3-O[(3R)-3-hydroxymyristoyl]-N-acetyl-alpha-D-glucosamine. This compound interacts with water through UDP-3-O-acyl-N-acetylglucosamine deacetylase resulting in an acetic acid and UDP-3-O-(3-hydroxymyristoyl)-α-D-glucosamine. The latter compound interacts with (3R)-3-hydroxymyristoyl-[acp] through UDP-3-O-(R-3-hydroxymyristoyl)-glucosamine N-acyltransferase releasing a hydrogen ion, a holo-acp and UDP-2-N,3-O-bis[(3R)-3-hydroxytetradecanoyl]-α-D-glucosamine. The latter compound is hydrolase by interacting with water and a UDP-2,3-diacylglucosamine hydrolase resulting in UMP, hydrogen ion and 2,3-bis[(3R)-3-hydroxymyristoyl]-α-D-glucosaminyl 1-phosphate. This last compound then interacts with a UDP-2-N,3-O-bis[(3R)-3-hydroxytetradecanoyl]-α-D-glucosamine through a lipid A disaccharide synthase resulting in a release of UDP, hydrogen ion and a lipid A disaccharide. The lipid A disaccharide is phosphorylated by an ATP mediated tetraacyldisaccharide 4'-kinase resulting in the release of hydrogen ion and lipid IVA. A D-ribulose 5-phosphate is isomerized with D-arabinose 5-phosphate isomerase 2 to result in a D-arabinose 5-phosphate. This compounds interacts with water and phosphoenolpyruvic acid through a 3-deoxy-D-manno-octulosonate 8-phosphate synthase resulting in the release of phosphate and 3-deoxy-D-manno-octulosonate 8-phosphate. This compound interacts with water through a 3-deoxy-D-manno-octulosonate 8-phosphate phosphatase thus releasing a phosphate and a 3-deoxy-D-manno-octulosonate. The latter compound interacts with CTP through a 3-deoxy-D-manno-octulosonate cytidylyltransferase resulting in a pyrophosphate and CMP-3-deoxy-α-D-manno-octulosonate. CMP-3-deoxy-α-D-manno-octulosonate and lipid IVA interact with each other through a KDO transferase resulting in CMP, hydrogen ion and alpha-Kdo-(2-->6)-lipid IVA. The latter compound reacts with CMP-3-deoxy-α-D-manno-octulosonate through a KDO transferase resulting in a CMP, hydrogen ion, and a a-Kdo-(2->4)-a-Kdo-(2->6)-lipid IVA. The latter compound can either react with a palmitoleoyl-acp through a palmitoleoyl acyltransferase resulting in the release of a holo-acyl carriere protein and a Kdo2-palmitoleoyl-lipid IVa which in turn reacts with a myristoyl-acp through a myristoyl-acp dependent acyltransferase resulting in a release of a holo-acp and a Kdo2-lipid A, cold adapted, or it can interact with a dodecanoyl-[acp] lauroyl acyltransferase resulting in a holo-[acp] and a (KDO)2-(lauroyl)-lipid IVA. The latter compound reacts with a myristoyl-[acp] through a myristoyl-acyl carrier protein (ACP)-dependent acyltransferase resulting in a holo-[acp], (KDO)2-lipid A. The latter compound reacts with ADP-L-glycero-beta-D-manno-heptose through ADP-heptose:LPS heptosyltransferase I resulting hydrogen ion, ADP, heptosyl-KDO2-lipid A. The latter compound interacts with ADP-L-glycero-beta-D-manno-heptose through ADP-heptose:LPS heptosyltransferase II resulting in ADP, hydrogen ion and (heptosyl)2-Kdo2-lipid A. The latter compound UDP-glucose interacts with (heptosyl)2-Kdo2-lipid A resulting in UDP, hydrogen ion and glucosyl-(heptosyl)2-Kdo2-lipid A. Glucosyl-(heptosyl)2-Kdo2-lipid A (Escherichia coli) is phosphorylated through an ATP-mediated lipopolysaccharide core heptose (I) kinase resulting in ADP, hydrogen ion and glucosyl-(heptosyl)2-Kdo2-lipid A-phosphate. The latter compound interacts with ADP-L-glycero-beta-D-manno-heptose through a lipopolysaccharide core heptosyl transferase III resulting in ADP, hydrogen ion, and glucosyl-(heptosyl)3-Kdo2-lipid A-phosphate. The latter compound is phosphorylated through an ATP-driven lipopolysaccharide core heptose (II) kinase resulting in ADP, hydrogen ion and glucosyl-(heptosyl)3-Kdo2-lipid A-bisphosphate. The latter compound interacts with UDP-alpha-D-galactose through a UDP-D-galactose:(glucosyl)lipopolysaccharide-1,6-D-galactosyltransferase resulting in a UDP, a hydrogen ion and a galactosyl-glucosyl-(heptosyl)3-Kdo2-lipid A-bisphosphate. The latter compound interacts with UDP-glucose through a (glucosyl)LPS α-1,3-glucosyltransferase resulting in a hydrogen ion, a UDP and galactosyl-(glucosyl)2-(heptosyl)3-Kdo2-lipid A-bisphosphate. This compound then interacts with UDP-glucose through a UDP-glucose:(glucosyl)LPS α-1,2-glucosyltransferase resulting in UDP, a hydrogen ion and galactosyl-(glucosyl)3-(heptosyl)3-Kdo2-lipid A-bisphosphate. This compound then interacts with ADP-L-glycero-beta-D-manno-heptose through a lipopolysaccharide core biosynthesis; heptosyl transferase IV; probably hexose transferase resulting in a Lipid A-core. A lipid A-core is then exported into the periplasmic space by a lipopolysaccharide ABC transporter. The lipid A-core is then flipped to the outer surface of the inner membrane by the ATP-binding cassette (ABC) transporter, MsbA. An additional integral membrane protein, YhjD, has recently been implicated in LPS export across the IM. The smallest LPS derivative that supports viability in E. coli is lipid IVA. However, it requires mutations in either MsbA or YhjD, to suppress the normally lethal consequence of an incomplete lipid A . Recent studies with deletion mutants implicate the periplasmic protein LptA, the cytosolic protein LptB, and the IM proteins LptC, LptF, and LptG in the subsequent transport of nascent LPS to the outer membrane (OM), where the LptD/LptE complex flips LPS to the outer surface.

## References
PMID 2824434